modelSCE_PHO (edkerk/pcSecYeastSpecies): Reactions with no subsystem (part 48 of 121)
Organism: Saccharomyces cerevisiae S288C
21266 reactions and 874 genes.

10265. r_YPL053C_SP_degradation
   27 H2O + 27 ATP + YPL053C_sp => 27 H+ + 27 phosphate + L-methionine + L-alanine + 27 ADP + L-arginine + 2 L-serine + L-histidine + 2 L-isoleucine + 5 L-leucine + 2 L-lysine + 3 L-phenylalanine + 3 L-valine  (cytoplasm)

10266. r_YPL057C_SP_degradation
   27 H2O + 27 ATP + YPL057C_sp => 27 H+ + 27 phosphate + L-glutamate + L-methionine + 27 ADP + L-arginine + L-asparagine + L-serine + L-cysteine + 4 L-isoleucine + 2 L-tyrosine + 6 L-leucine + 2 L-lysine + L-phenylalanine  (cytoplasm)

10267. r_YPL059W_subunit_degradation
   195 H2O + 195 ATP + YPL059W_subunit => 195 H+ + 195 phosphate + 18 L-glutamate + 5 L-methionine + 12 L-alanine + 4 L-glutamine + 195 ADP + 6 L-aspartate + 9 L-glycine + 9 L-arginine + 5 L-asparagine + 8 L-serine + 2 L-cysteine + 10 L-isoleucine + 11 L-proline + 7 L-threonine + L-tryptophan + 4 L-tyrosine + 15 L-leucine + 9 L-lysine + 9 L-phenylalanine + 7 L-valine  (cytoplasm)

10268. r_YPL076W_SP_degradation
   27 H2O + 27 ATP + YPL076W_sp => 27 H+ + 27 phosphate + L-glutamate + L-methionine + L-glutamine + 27 ADP + L-aspartate + 2 L-arginine + L-asparagine + L-serine + 2 L-proline + 2 L-threonine + 2 L-tryptophan + 2 L-tyrosine + 3 L-leucine + 2 L-lysine  (cytoplasm)

10269. r_YPL078C_subunit_degradation
   317 H2O + 317 ATP + YPL078C_subunit => 317 H+ + 317 phosphate + 18 L-glutamate + 7 L-methionine + 23 L-alanine + 13 L-glutamine + 317 ADP + 9 L-aspartate + 10 L-glycine + 11 L-arginine + 10 L-asparagine + 26 L-serine + L-cysteine + 2 L-histidine + 13 L-isoleucine + 6 L-proline + 11 L-threonine + L-tryptophan + 6 L-tyrosine + 27 L-leucine + 21 L-lysine + 7 L-phenylalanine + 23 L-valine  (cytoplasm)

10270. r_YPL092W_SP_degradation
   27 H2O + 27 ATP + YPL092W_sp => 27 H+ + 27 phosphate + 4 L-methionine + 2 L-alanine + L-glutamine + 27 ADP + L-aspartate + L-arginine + L-asparagine + L-proline + L-threonine + L-tryptophan + 2 L-leucine + 3 L-phenylalanine + 3 L-valine  (cytoplasm)

10271. r_YPL096C_A_SP_degradation
   27 H2O + 27 ATP + YPL096C_A_sp => 27 H+ + 27 phosphate + L-methionine + L-glutamine + 27 ADP + L-aspartate + 2 L-glycine + 2 L-arginine + 2 L-serine + L-isoleucine + L-proline + L-threonine + L-tyrosine + 4 L-leucine + 2 L-phenylalanine + 2 L-valine  (cytoplasm)

10272. r_YPL097W_subunit_degradation
   639 H2O + 639 ATP + YPL097W_subunit => 639 H+ + 639 phosphate + 20 L-glutamate + 8 L-methionine + 23 L-alanine + 22 L-glutamine + 639 ADP + 29 L-aspartate + 34 L-glycine + 28 L-arginine + 29 L-asparagine + 43 L-serine + 7 L-cysteine + 8 L-histidine + 35 L-isoleucine + 16 L-proline + 25 L-threonine + 3 L-tryptophan + 19 L-tyrosine + 55 L-leucine + 34 L-lysine + 22 L-phenylalanine + 33 L-valine  (cytoplasm)

10273. r_YPL104W_subunit_degradation
   855 H2O + 855 ATP + YPL104W_subunit => 855 H+ + 855 phosphate + 46 L-glutamate + 16 L-methionine + 35 L-alanine + 23 L-glutamine + 855 ADP + 39 L-aspartate + 32 L-glycine + 34 L-arginine + 37 L-asparagine + 45 L-serine + 8 L-cysteine + 12 L-histidine + 43 L-isoleucine + 34 L-proline + 30 L-threonine + 5 L-tryptophan + 22 L-tyrosine + 62 L-leucine + 61 L-lysine + 39 L-phenylalanine + 36 L-valine  (cytoplasm)

10274. r_YPL111W_subunit_degradation
   432 H2O + 432 ATP + YPL111W_subunit => 432 H+ + 432 phosphate + 20 L-glutamate + 11 L-methionine + 26 L-alanine + 4 L-glutamine + 432 ADP + 21 L-aspartate + 35 L-glycine + 8 L-arginine + 13 L-asparagine + 22 L-serine + 6 L-cysteine + 10 L-histidine + 21 L-isoleucine + 18 L-proline + 16 L-threonine + 3 L-tryptophan + 11 L-tyrosine + 35 L-leucine + 22 L-lysine + 6 L-phenylalanine + 26 L-valine  (cytoplasm)

10275. r_YPL132W_subunit_degradation
   390 H2O + 390 ATP + YPL132W_subunit => 390 H+ + 390 phosphate + 17 L-glutamate + 6 L-methionine + 32 L-alanine + 9 L-glutamine + 390 ADP + 20 L-aspartate + 11 L-glycine + 22 L-arginine + 10 L-asparagine + 20 L-serine + 5 L-cysteine + 4 L-histidine + 24 L-isoleucine + 16 L-proline + 14 L-threonine + 2 L-tryptophan + 11 L-tyrosine + 22 L-leucine + 20 L-lysine + 20 L-phenylalanine + 16 L-valine  (cytoplasm)

10276. r_YPL134C_subunit_degradation
   403 H2O + 403 ATP + YPL134C_subunit => 403 H+ + 403 phosphate + 12 L-glutamate + 9 L-methionine + 25 L-alanine + 10 L-glutamine + 403 ADP + 9 L-aspartate + 26 L-glycine + 13 L-arginine + 11 L-asparagine + 16 L-serine + 2 L-cysteine + 4 L-histidine + 19 L-isoleucine + 16 L-proline + 20 L-threonine + 3 L-tryptophan + 11 L-tyrosine + 28 L-leucine + 27 L-lysine + 19 L-phenylalanine + 31 L-valine  (cytoplasm)

10277. r_YPL135W_subunit_degradation
   214 H2O + 214 ATP + YPL135W_subunit => 214 H+ + 214 phosphate + 6 L-glutamate + 9 L-methionine + 16 L-alanine + 2 L-glutamine + 214 ADP + 8 L-aspartate + 10 L-glycine + 8 L-arginine + 6 L-asparagine + 12 L-serine + 3 L-cysteine + 4 L-histidine + 11 L-isoleucine + 10 L-proline + 11 L-threonine + 4 L-tyrosine + 15 L-leucine + 15 L-lysine + 3 L-phenylalanine + 13 L-valine  (cytoplasm)

10278. r_YPL148C_subunit_degradation
   224 H2O + 224 ATP + YPL148C_subunit => 224 H+ + 224 phosphate + 11 L-glutamate + 5 L-methionine + 9 L-alanine + 5 L-glutamine + 224 ADP + 8 L-aspartate + 8 L-glycine + 8 L-arginine + 6 L-asparagine + 12 L-serine + 6 L-cysteine + 7 L-histidine + 8 L-isoleucine + 8 L-proline + 8 L-threonine + L-tryptophan + 9 L-tyrosine + 20 L-leucine + 15 L-lysine + 10 L-phenylalanine + 10 L-valine  (cytoplasm)

10279. r_YPL172C_subunit_degradation
   600 H2O + 600 ATP + YPL172C_subunit => 600 H+ + 600 phosphate + 11 L-glutamate + 16 L-methionine + 38 L-alanine + 15 L-glutamine + 600 ADP + 12 L-aspartate + 29 L-glycine + 24 L-arginine + 29 L-asparagine + 32 L-serine + 7 L-cysteine + 12 L-histidine + 31 L-isoleucine + 24 L-proline + 32 L-threonine + 12 L-tryptophan + 21 L-tyrosine + 46 L-leucine + 27 L-lysine + 21 L-phenylalanine + 24 L-valine  (cytoplasm)

10280. r_YPL188W_subunit_degradation
   538 H2O + 538 ATP + YPL188W_subunit => 538 H+ + 538 phosphate + 17 L-glutamate + 6 L-methionine + 14 L-alanine + 14 L-glutamine + 538 ADP + 23 L-aspartate + 23 L-glycine + 19 L-arginine + 25 L-asparagine + 40 L-serine + 4 L-cysteine + 13 L-histidine + 29 L-isoleucine + 28 L-proline + 29 L-threonine + 4 L-tryptophan + 9 L-tyrosine + 40 L-leucine + 28 L-lysine + 19 L-phenylalanine + 31 L-valine  (cytoplasm)

10281. r_YPL189W_SP_degradation
   27 H2O + 27 ATP + YPL189W_sp => 27 H+ + 27 phosphate + 2 L-methionine + L-alanine + L-glutamine + 27 ADP + L-aspartate + L-arginine + 4 L-serine + L-cysteine + L-histidine + 2 L-isoleucine + L-tryptophan + 2 L-leucine + 2 L-phenylalanine + 2 L-valine  (cytoplasm)

10282. r_YPL206C_subunit_degradation
   417 H2O + 417 ATP + YPL206C_subunit => 417 H+ + 417 phosphate + 15 L-glutamate + 11 L-methionine + 19 L-alanine + 4 L-glutamine + 417 ADP + 20 L-aspartate + 15 L-glycine + 12 L-arginine + 9 L-asparagine + 16 L-serine + 6 L-cysteine + 10 L-histidine + 26 L-isoleucine + 9 L-proline + 19 L-threonine + 11 L-tryptophan + 9 L-tyrosine + 38 L-leucine + 29 L-lysine + 18 L-phenylalanine + 26 L-valine  (cytoplasm)

10283. r_YPL212C_subunit_degradation
   707 H2O + 707 ATP + YPL212C_subunit => 707 H+ + 707 phosphate + 51 L-glutamate + 13 L-methionine + 43 L-alanine + 20 L-glutamine + 707 ADP + 36 L-aspartate + 30 L-glycine + 27 L-arginine + 26 L-asparagine + 33 L-serine + 5 L-cysteine + 9 L-histidine + 36 L-isoleucine + 29 L-proline + 18 L-threonine + 4 L-tryptophan + 21 L-tyrosine + 32 L-leucine + 63 L-lysine + 26 L-phenylalanine + 23 L-valine  (cytoplasm)

10284. r_YPL221W_SP_degradation
   27 H2O + 27 ATP + YPL221W_sp => 27 H+ + 27 phosphate + L-methionine + 2 L-alanine + L-glutamine + 27 ADP + 3 L-cysteine + L-isoleucine + L-proline + 2 L-threonine + L-tryptophan + 5 L-leucine + 4 L-valine  (cytoplasm)

10285. r_YPL227C_SP_degradation
   27 H2O + 27 ATP + YPL227C_sp => 27 H+ + 27 phosphate + L-glutamate + L-methionine + 2 L-alanine + 27 ADP + 3 L-arginine + 2 L-asparagine + L-isoleucine + 2 L-threonine + 4 L-leucine + 3 L-phenylalanine + 2 L-valine  (cytoplasm)

10286. r_YPL234C_SP_degradation
   27 H2O + 27 ATP + YPL234C_sp => 27 H+ + 27 phosphate + L-methionine + 4 L-alanine + L-glutamine + 27 ADP + L-glycine + L-asparagine + 2 L-serine + L-isoleucine + 2 L-proline + L-threonine + 2 L-tyrosine + 2 L-leucine + 3 L-phenylalanine  (cytoplasm)

10287. r_YPL244C_SP_degradation
   27 H2O + 27 ATP + YPL244C_sp => 27 H+ + 27 phosphate + L-methionine + 3 L-alanine + 27 ADP + 2 L-glycine + 3 L-serine + L-cysteine + 3 L-isoleucine + 3 L-threonine + L-tyrosine + 2 L-leucine + L-phenylalanine + L-valine  (cytoplasm)

10288. r_YPL252C_subunit_degradation
   223 H2O + 223 ATP + YPL252C_subunit => 223 H+ + 223 phosphate + 10 L-glutamate + 6 L-methionine + 10 L-alanine + 4 L-glutamine + 223 ADP + 13 L-aspartate + 12 L-glycine + 8 L-arginine + 8 L-asparagine + 12 L-serine + 6 L-cysteine + 6 L-histidine + 11 L-isoleucine + 8 L-proline + 17 L-threonine + 4 L-tyrosine + 18 L-leucine + 9 L-lysine + 5 L-phenylalanine + 6 L-valine  (cytoplasm)

10289. r_YPL268W_subunit_degradation
   1129 H2O + 1129 ATP + YPL268W_subunit => 1129 H+ + 1129 phosphate + 53 L-glutamate + 20 L-methionine + 32 L-alanine + 39 L-glutamine + 1129 ADP + 45 L-aspartate + 34 L-glycine + 48 L-arginine + 48 L-asparagine + 77 L-serine + 13 L-cysteine + 25 L-histidine + 69 L-isoleucine + 33 L-proline + 50 L-threonine + 9 L-tryptophan + 28 L-tyrosine + 84 L-leucine + 73 L-lysine + 47 L-phenylalanine + 43 L-valine  (cytoplasm)

10290. r_YPL271W_subunit_degradation
   80 H2O + 80 ATP + YPL271W_subunit => 80 H+ + 80 phosphate + 2 L-glutamate + 2 L-methionine + 11 L-alanine + 4 L-glutamine + 80 ADP + L-aspartate + 2 L-glycine + 3 L-arginine + 3 L-asparagine + 7 L-serine + 3 L-isoleucine + 2 L-proline + 7 L-threonine + L-tryptophan + 4 L-tyrosine + 4 L-leucine + 4 L-lysine + L-phenylalanine + 2 L-valine  (cytoplasm)

10291. r_YPR001W_subunit_degradation
   631 H2O + 631 ATP + YPR001W_subunit => 631 H+ + 631 phosphate + 27 L-glutamate + 17 L-methionine + 28 L-alanine + 17 L-glutamine + 631 ADP + 16 L-aspartate + 40 L-glycine + 21 L-arginine + 29 L-asparagine + 41 L-serine + 7 L-cysteine + 13 L-histidine + 32 L-isoleucine + 24 L-proline + 26 L-threonine + 6 L-tryptophan + 12 L-tyrosine + 63 L-leucine + 28 L-lysine + 19 L-phenylalanine + 21 L-valine  (cytoplasm)

10292. r_YPR006C_subunit_degradation
   747 H2O + 747 ATP + YPR006C_subunit => 747 H+ + 747 phosphate + 41 L-glutamate + 18 L-methionine + 40 L-alanine + 19 L-glutamine + 747 ADP + 31 L-aspartate + 32 L-glycine + 26 L-arginine + 24 L-asparagine + 56 L-serine + 6 L-cysteine + 13 L-histidine + 28 L-isoleucine + 21 L-proline + 35 L-threonine + 12 L-tryptophan + 16 L-tyrosine + 50 L-leucine + 46 L-lysine + 29 L-phenylalanine + 33 L-valine  (cytoplasm)

10293. r_YPR011C_subunit_degradation
   423 H2O + 423 ATP + YPR011C_subunit => 423 H+ + 423 phosphate + 14 L-glutamate + 3 L-methionine + 22 L-alanine + 15 L-glutamine + 423 ADP + 7 L-aspartate + 30 L-glycine + 19 L-arginine + 17 L-asparagine + 30 L-serine + 5 L-cysteine + 2 L-histidine + 15 L-isoleucine + 11 L-proline + 18 L-threonine + 6 L-tryptophan + 15 L-tyrosine + 35 L-leucine + 15 L-lysine + 15 L-phenylalanine + 33 L-valine  (cytoplasm)

10294. r_YPR020W_subunit_degradation
   149 H2O + 149 ATP + YPR020W_subunit => 149 H+ + 149 phosphate + 5 L-glutamate + 2 L-methionine + 6 L-alanine + 7 L-glutamine + 149 ADP + 10 L-glycine + 3 L-arginine + 6 L-asparagine + 11 L-serine + L-cysteine + 2 L-histidine + 8 L-isoleucine + 3 L-proline + 3 L-threonine + 10 L-tyrosine + 16 L-leucine + 13 L-lysine + 3 L-phenylalanine + 7 L-valine  (cytoplasm)

10295. r_YPR021C_subunit_degradation
   1172 H2O + 1172 ATP + YPR021C_subunit => 1172 H+ + 1172 phosphate + 45 L-glutamate + 13 L-methionine + 42 L-alanine + 38 L-glutamine + 1172 ADP + 67 L-aspartate + 44 L-glycine + 41 L-arginine + 76 L-asparagine + 68 L-serine + 8 L-cysteine + 18 L-histidine + 64 L-isoleucine + 23 L-proline + 38 L-threonine + 3 L-tryptophan + 42 L-tyrosine + 98 L-leucine + 74 L-lysine + 67 L-phenylalanine + 34 L-valine  (cytoplasm)

10296. r_YPR026W_SP_degradation
   27 H2O + 27 ATP + YPR026W_sp => 27 H+ + 27 phosphate + L-glutamate + L-methionine + 2 L-alanine + 27 ADP + 2 L-arginine + 4 L-asparagine + 4 L-serine + L-isoleucine + L-tryptophan + L-tyrosine + 2 L-leucine + L-lysine + L-phenylalanine  (cytoplasm)

10297. r_YPR047W_subunit_degradation
   609 H2O + 609 ATP + YPR047W_subunit => 609 H+ + 609 phosphate + 34 L-glutamate + 14 L-methionine + 13 L-alanine + 12 L-glutamine + 609 ADP + 32 L-aspartate + 19 L-glycine + 28 L-arginine + 27 L-asparagine + 32 L-serine + 6 L-cysteine + 14 L-histidine + 35 L-isoleucine + 20 L-proline + 28 L-threonine + 10 L-tryptophan + 15 L-tyrosine + 43 L-leucine + 40 L-lysine + 19 L-phenylalanine + 29 L-valine  (cytoplasm)

10298. r_YPR058W_subunit_degradation
   399 H2O + 399 ATP + YPR058W_subunit => 399 H+ + 399 phosphate + 14 L-glutamate + 10 L-methionine + 27 L-alanine + 12 L-glutamine + 399 ADP + 9 L-aspartate + 31 L-glycine + 16 L-arginine + 13 L-asparagine + 16 L-serine + 5 L-cysteine + 7 L-histidine + 14 L-isoleucine + 16 L-proline + 23 L-threonine + 2 L-tryptophan + 7 L-tyrosine + 35 L-leucine + 17 L-lysine + 16 L-phenylalanine + 18 L-valine  (cytoplasm)

10299. r_YPR060C_subunit_degradation
   332 H2O + 332 ATP + YPR060C_subunit => 332 H+ + 332 phosphate + 27 L-glutamate + 4 L-methionine + 11 L-alanine + 5 L-glutamine + 332 ADP + 14 L-aspartate + 8 L-glycine + 15 L-arginine + 13 L-asparagine + 17 L-serine + 2 L-cysteine + 4 L-histidine + 27 L-isoleucine + 16 L-proline + 11 L-threonine + L-tryptophan + 10 L-tyrosine + 20 L-leucine + 23 L-lysine + 14 L-phenylalanine + 15 L-valine  (cytoplasm)

10300. r_YPR062W_subunit_degradation
   205 H2O + 205 ATP + YPR062W_subunit => 205 H+ + 205 phosphate + 13 L-glutamate + 8 L-methionine + 6 L-alanine + 5 L-glutamine + 205 ADP + 10 L-aspartate + 21 L-glycine + 7 L-arginine + 6 L-asparagine + 6 L-serine + 6 L-cysteine + 3 L-histidine + 10 L-isoleucine + 4 L-proline + 9 L-threonine + 2 L-tryptophan + 6 L-tyrosine + 9 L-leucine + 13 L-lysine + 4 L-phenylalanine + 11 L-valine  (cytoplasm)

10301. r_YPR069C_subunit_degradation
   380 H2O + 380 ATP + YPR069C_subunit => 380 H+ + 380 phosphate + 26 L-glutamate + 8 L-methionine + 19 L-alanine + 10 L-glutamine + 380 ADP + 17 L-aspartate + 14 L-glycine + 7 L-arginine + 9 L-asparagine + 17 L-serine + 4 L-cysteine + 10 L-histidine + 20 L-isoleucine + 14 L-proline + 20 L-threonine + 5 L-tryptophan + 12 L-tyrosine + 23 L-leucine + 24 L-lysine + 12 L-phenylalanine + 23 L-valine  (cytoplasm)

10302. r_YPR113W_subunit_degradation
   286 H2O + 286 ATP + YPR113W_subunit => 286 H+ + 286 phosphate + 6 L-glutamate + 9 L-methionine + 19 L-alanine + 7 L-glutamine + 286 ADP + 8 L-aspartate + 11 L-glycine + 7 L-arginine + 11 L-asparagine + 19 L-serine + 5 L-cysteine + 6 L-histidine + 8 L-isoleucine + 5 L-proline + 18 L-threonine + 4 L-tryptophan + 13 L-tyrosine + 25 L-leucine + 12 L-lysine + 13 L-phenylalanine + 15 L-valine  (cytoplasm)

10303. r_YPR121W_SP_degradation
   24 H2O + 24 ATP + YPR121W_sp => 24 H+ + 24 phosphate + L-methionine + L-alanine + 24 ADP + 2 L-glycine + L-arginine + 2 L-cysteine + 2 L-isoleucine + L-proline + 2 L-threonine + 4 L-leucine + 2 L-phenylalanine + L-valine  (cytoplasm)

10304. r_YPR138C_SP_degradation
   27 H2O + 27 ATP + YPR138C_sp => 27 H+ + 27 phosphate + L-glutamate + 2 L-methionine + 2 L-alanine + 27 ADP + 2 L-aspartate + 2 L-glycine + L-arginine + 2 L-serine + L-histidine + 3 L-threonine + L-tryptophan + L-tyrosine + L-leucine + L-phenylalanine + L-valine  (cytoplasm)

10305. r_YPR139C_SP_degradation
   27 H2O + 27 ATP + YPR139C_sp => 27 H+ + 27 phosphate + L-glutamate + L-methionine + L-alanine + 27 ADP + L-aspartate + 2 L-glycine + L-arginine + 3 L-asparagine + L-isoleucine + 2 L-proline + 3 L-threonine + L-tryptophan + L-tyrosine + L-leucine + L-lysine + L-phenylalanine  (cytoplasm)

10306. r_YPR140W_subunit_degradation
   495 H2O + 495 ATP + YPR140W_subunit => 495 H+ + 495 phosphate + 27 L-glutamate + 10 L-methionine + 17 L-alanine + 7 L-glutamine + 495 ADP + 23 L-aspartate + 19 L-glycine + 28 L-arginine + 17 L-asparagine + 31 L-serine + 2 L-cysteine + 6 L-histidine + 18 L-isoleucine + 27 L-proline + 18 L-threonine + 10 L-tryptophan + 12 L-tyrosine + 40 L-leucine + 26 L-lysine + 23 L-phenylalanine + 21 L-valine  (cytoplasm)

10307. r_YPR159W_SP_degradation
   27 H2O + 27 ATP + YPR159W_sp => 27 H+ + 27 phosphate + L-glutamate + L-methionine + 27 ADP + 2 L-aspartate + L-glycine + L-arginine + 3 L-asparagine + 2 L-serine + L-histidine + L-proline + 4 L-threonine + 3 L-leucine + L-phenylalanine  (cytoplasm)

10308. r_YPR191W_subunit_degradation
   478 H2O + 478 ATP + YPR191W_subunit => 478 H+ + 478 phosphate + 21 L-glutamate + 2 L-methionine + 35 L-alanine + 9 L-glutamine + 478 ADP + 25 L-aspartate + 20 L-glycine + 16 L-arginine + 18 L-asparagine + 32 L-serine + L-cysteine + 3 L-histidine + 12 L-isoleucine + 12 L-proline + 19 L-threonine + 15 L-tyrosine + 47 L-leucine + 31 L-lysine + 18 L-phenylalanine + 33 L-valine  (cytoplasm)

10309. sec_SRC_complex_formation
   YDR292C_folding + YKL154W_folding => sec_SRC_complex  (endoplasmic reticulum membrane)

10310. sec_SEC61C_complex_formation
   YER087C_B_folding + YLR378C_folding + YDR086C_folding => sec_SEC61C_complex  (endoplasmic reticulum membrane)

10311. sec_SSH1C_complex_formation
   YDR086C_folding + YER019C_A_folding + YBR283C_folding => sec_SSH1C_complex  (endoplasmic reticulum membrane)

10312. sec_SPC_complex_formation
   YIR022W_folding + YJR010C_A_folding + YML055W_folding + YLR066W_folding => sec_SPC_complex  (endoplasmic reticulum membrane)

10313. sec_Get1_Get2_complex_formation
   2 YGL020C_folding + 2 YER083C_folding => sec_Get1_Get2_complex  (endoplasmic reticulum membrane)

10314. sec_GPIR_complex_formation
   2 YLR088W_folding + 2 YDR331W_folding + 2 YHR188C_folding + 2 YDR434W_folding + 2 YLR459W_folding => sec_GPIR_complex  (endoplasmic reticulum membrane)

10315. sec_Bst1p_complex_formation
   YFL025C_folding => sec_Bst1p_complex  (endoplasmic reticulum membrane)

10316. sec_Per1p_complex_formation
   YCR044C_folding => sec_Per1p_complex  (endoplasmic reticulum membrane)

10317. sec_Gup1p_complex_formation
   YGL084C_folding => sec_Gup1p_complex  (endoplasmic reticulum membrane)

10318. sec_Cwh43p_Gpi7p_Mcd4p_complex_formation
   YKL165C_folding + YJL062W_folding + YCR017C_folding => sec_Cwh43p_Gpi7p_Mcd4p_complex  (endoplasmic reticulum membrane)

10319. sec_Ted1p_complex_formation
   YIL039W_folding => sec_Ted1p_complex  (endoplasmic reticulum membrane)

10320. sec_Pmt2p_Pmt5p_Pmt1p_Pmt6p_Pmt4p_Pmt3p_complex_formation
   YAL023C_folding + YDL095W_folding + YDL093W_folding + YJR143C_folding + YOR321W_folding + YGR199W_folding => sec_Pmt2p_Pmt5p_Pmt1p_Pmt6p_Pmt4p_Pmt3p_complex  (endoplasmic reticulum membrane)

10321. sec_Cwh41p_complex_formation
   YGL027C_folding => sec_Cwh41p_complex  (endoplasmic reticulum membrane)

10322. sec_Mns1p_complex_formation
   YJR131W_folding => sec_Mns1p_complex  (endoplasmic reticulum membrane)

10323. sec_Cue1p_Ubc6p_Ubc7p_Yos9p_Hrd1p_Hrd3p_Der1p_Usa1p_complex_formation
   YMR264W_folding + YMR022W_folding + 2 YDR057W_folding + YLR207W_folding + 2 YOL013C_folding + YER100W_folding + YBR201W_folding + YML029W_folding => sec_Cue1p_Ubc6p_Ubc7p_Yos9p_Hrd1p_Hrd3p_Der1p_Usa1p_complex  (endoplasmic reticulum membrane)

10324. sec_Cue1p_Ubc6p_Ubc7p_Doa10p_complex_formation
   YMR264W_folding + YMR022W_folding + YER100W_folding + YIL030C_folding => sec_Cue1p_Ubc6p_Ubc7p_Doa10p_complex  (endoplasmic reticulum membrane)

10325. sec_Cue1p_Ubc6p_Ubc7p_Hrd1p_Hrd3p_Der1p_complex_formation
   YMR264W_folding + YMR022W_folding + YLR207W_folding + 2 YOL013C_folding + YER100W_folding + YBR201W_folding => sec_Cue1p_Ubc6p_Ubc7p_Hrd1p_Hrd3p_Der1p_complex  (endoplasmic reticulum membrane)

10326. sec_Mnn1p_complex_formation
   YER001W_folding => sec_Mnn1p_complex  (Golgi membrane)

10327. YAL007C ERAD misfold sec Kar2p complex
   5 H2O + 5 ATP + YAL007C => 5 H+ + 5 phosphate + 5 ADP + YAL007C_misf  (endoplasmic reticulum)

10328. YAL007C_ERAD2B
   YAL007C_misf => YAL007C_misf_G1  (endoplasmic reticulum)

10329. YAL007C_ER no real function3
   YAL007C_misf_G1 => YAL007C_misf_G2  (endoplasmic reticulum)

10330. YAL007C_ER no real function4
   YAL007C_misf_G2 => YAL007C_misf_G3  (endoplasmic reticulum)

10331. YAL007C_GPImisfoldII
   YAL007C_misf_G3 => YAL007C_misf_G4  (endoplasmic reticulum)

10332. YAL007C sec Cue1p Ubc6p Ubc7p Hrd1p Hrd3p Der1p complex
   YAL007C_misf_G4 => YAL007C_misf_G5  (endoplasmic reticulum)

10333. YAL007C_ERADM2_sec_Cue1p_Ubc6p_Ubc7p_Doa10p_complex
   YAL007C_misf_G4 => YAL007C_misf_G5  (endoplasmic reticulum)

10334. YAL007C_cycle_accumulation
   YAL007C_misf => YAL007C_misf2  (endoplasmic reticulum)

10335. YAL007C cycle accumulation sec acc kar2p complex
   50 H2O + 50 ATP + YAL007C_misf2 => 50 H+ + 50 phosphate + 50 ADP + YAL007C_misfolding_acc  (endoplasmic reticulum)

10336. YAL007C ERAD sec Dsk2p Rad23p Uba1p complex
   YAL007C_misf_G6 => YAL007C_misfolding  (cytoplasm)

10337. YAL007C_degradation_misfolding_c
   YAL007C_misfolding => YAL007C_subunit  (cytoplasm)

10338. r_YAL007C_subunit_degradation
   247 H2O + 247 ATP + YAL007C_subunit => 247 H+ + 247 phosphate + 13 L-glutamate + 3 L-methionine + 12 L-alanine + 5 L-glutamine + 247 ADP + 12 L-aspartate + 8 L-glycine + 6 L-arginine + 13 L-asparagine + 16 L-serine + 2 L-cysteine + L-histidine + 18 L-isoleucine + 3 L-proline + 15 L-threonine + 2 L-tryptophan + 9 L-tyrosine + 18 L-leucine + 13 L-lysine + 9 L-phenylalanine + 13 L-valine  (cytoplasm)

10339. YAL007C_COPII_TransM_ERGL1B_sec_Sec12p_Sar1p_Sec23p_Sec24p_Bet1p_Bos1p_complex Pre budding complex forming for soluble proteins
   H2O + GTP + YAL007C => H+ + phosphate + GDP + YAL007C_COP_coated  (endoplasmic reticulum)

10340. YAL007C Mature
   YAL007C => YAL007C_mature  (Golgi)

10341. YAR002C A ERAD misfold sec Kar2p complex
   6 H2O + 6 ATP + YAR002C_A => 6 H+ + 6 phosphate + 6 ADP + YAR002C_A_misf  (endoplasmic reticulum)

10342. YAR002C_A_ERAD2B
   YAR002C_A_misf => YAR002C_A_misf_G1  (endoplasmic reticulum)

10343. YAR002C_A_ER no real function3
   YAR002C_A_misf_G1 => YAR002C_A_misf_G2  (endoplasmic reticulum)

10344. YAR002C_A_ER no real function4
   YAR002C_A_misf_G2 => YAR002C_A_misf_G3  (endoplasmic reticulum)

10345. YAR002C A GPImisfoldII
   YAR002C_A_misf_G3 => YAR002C_A_misf_G4  (endoplasmic reticulum)

10346. YAR002C A sec Cue1p Ubc6p Ubc7p Hrd1p Hrd3p Der1p complex
   YAR002C_A_misf_G4 => YAR002C_A_misf_G5  (endoplasmic reticulum)

10347. YAR002C_A_ERADM2_sec_Cue1p_Ubc6p_Ubc7p_Doa10p_complex
   YAR002C_A_misf_G4 => YAR002C_A_misf_G5  (endoplasmic reticulum)

10348. YAR002C_A_cycle_accumulation
   YAR002C_A_misf => YAR002C_A_misf2  (endoplasmic reticulum)

10349. YAR002C A cycle accumulation sec acc kar2p complex
   60 H2O + 60 ATP + YAR002C_A_misf2 => 60 H+ + 60 phosphate + 60 ADP + YAR002C_A_misfolding_acc  (endoplasmic reticulum)

10350. YAR002C A ERAD sec Dsk2p Rad23p Uba1p complex
   YAR002C_A_misf_G6 => YAR002C_A_misfolding  (cytoplasm)

10351. YAR002C_A_degradation_misfolding_c
   YAR002C_A_misfolding => YAR002C_A_subunit  (cytoplasm)

10352. r_YAR002C_A_subunit_degradation
   256 H2O + 256 ATP + YAR002C_A_subunit => 256 H+ + 256 phosphate + 12 L-glutamate + 4 L-methionine + 16 L-alanine + 12 L-glutamine + 256 ADP + 15 L-aspartate + 14 L-glycine + 8 L-arginine + 5 L-asparagine + 11 L-serine + 3 L-cysteine + 6 L-histidine + 15 L-isoleucine + L-proline + 9 L-threonine + 4 L-tryptophan + 6 L-tyrosine + 16 L-leucine + 19 L-lysine + 10 L-phenylalanine + 12 L-valine  (cytoplasm)

10353. YAR002C_A_COPII_TransM_ERGL1B_sec_Sec12p_Sar1p_Sec23p_Sec24p_Bet1p_Bos1p_complex Pre budding complex forming for soluble proteins
   H2O + GTP + YAR002C_A => H+ + phosphate + GDP + YAR002C_A_COP_coated  (endoplasmic reticulum)

10354. YAR002C_A Mature
   YAR002C_A => YAR002C_A_mature  (Golgi)

10355. YBL040C ERAD misfold sec Kar2p complex
   6 H2O + 6 ATP + YBL040C => 6 H+ + 6 phosphate + 6 ADP + YBL040C_misf  (endoplasmic reticulum)

10356. YBL040C_ERAD2B
   YBL040C_misf => YBL040C_misf_G1  (endoplasmic reticulum)

10357. YBL040C_ER no real function3
   YBL040C_misf_G1 => YBL040C_misf_G2  (endoplasmic reticulum)

10358. YBL040C_ER no real function4
   YBL040C_misf_G2 => YBL040C_misf_G3  (endoplasmic reticulum)

10359. YBL040C_GPImisfoldII
   YBL040C_misf_G3 => YBL040C_misf_G4  (endoplasmic reticulum)

10360. YBL040C sec Cue1p Ubc6p Ubc7p Hrd1p Hrd3p Der1p complex
   YBL040C_misf_G4 => YBL040C_misf_G5  (endoplasmic reticulum)

10361. YBL040C_ERADM2_sec_Cue1p_Ubc6p_Ubc7p_Doa10p_complex
   YBL040C_misf_G4 => YBL040C_misf_G5  (endoplasmic reticulum)

10362. YBL040C_cycle_accumulation
   YBL040C_misf => YBL040C_misf2  (endoplasmic reticulum)

10363. YBL040C cycle accumulation sec acc kar2p complex
   60 H2O + 60 ATP + YBL040C_misf2 => 60 H+ + 60 phosphate + 60 ADP + YBL040C_misfolding_acc  (endoplasmic reticulum)

10364. YBL040C ERAD sec Dsk2p Rad23p Uba1p complex
   YBL040C_misf_G6 => YBL040C_misfolding  (cytoplasm)

10365. YBL040C_degradation_misfolding_c
   YBL040C_misfolding => YBL040C_subunit  (cytoplasm)

10366. r_YBL040C_subunit_degradation
   284 H2O + 284 ATP + YBL040C_subunit => 284 H+ + 284 phosphate + 5 L-glutamate + 8 L-methionine + 11 L-alanine + 5 L-glutamine + 284 ADP + 6 L-aspartate + 10 L-glycine + 8 L-arginine + 6 L-asparagine + 15 L-serine + 8 L-histidine + 21 L-isoleucine + 4 L-proline + 17 L-threonine + 5 L-tryptophan + 15 L-tyrosine + 33 L-leucine + 15 L-lysine + 18 L-phenylalanine + 10 L-valine  (cytoplasm)

10367. YBL040C_COPII_TransM_ERGL1B_sec_Sec12p_Sar1p_Sec23p_Sec24p_Bet1p_Bos1p_complex Pre budding complex forming for soluble proteins
   H2O + GTP + YBL040C => H+ + phosphate + GDP + YBL040C_COP_coated  (endoplasmic reticulum)

10368. YBL040C Mature
   YBL040C => YBL040C_mature  (Golgi)

10369. YBL050W ERAD misfold sec Kar2p complex
   7 H2O + 7 ATP + YBL050W => 7 H+ + 7 phosphate + 7 ADP + YBL050W_misf  (endoplasmic reticulum)

10370. YBL050W_ERAD2B
   YBL050W_misf => YBL050W_misf_G1  (endoplasmic reticulum)

10371. YBL050W_ER no real function3
   YBL050W_misf_G1 => YBL050W_misf_G2  (endoplasmic reticulum)

10372. YBL050W_ER no real function4
   YBL050W_misf_G2 => YBL050W_misf_G3  (endoplasmic reticulum)

10373. YBL050W_GPImisfoldII
   YBL050W_misf_G3 => YBL050W_misf_G4  (endoplasmic reticulum)

10374. YBL050W_Survaliancecplx formation of misfoled protein_Yos9p_Hrd3p_Hrd1p_Usa1p_Der1p
   YBL050W_misf_G4 => YBL050W_misf_G5  (endoplasmic reticulum)

10375. YBL050W_cycle_accumulation
   YBL050W_misf => YBL050W_misf2  (endoplasmic reticulum)

10376. YBL050W cycle accumulation sec acc kar2p complex
   70 H2O + 70 ATP + YBL050W_misf2 => 70 H+ + 70 phosphate + 70 ADP + YBL050W_misfolding_acc  (endoplasmic reticulum)

10377. YBL050W ERAD sec Dsk2p Rad23p Uba1p complex
   YBL050W_misf_G6 => YBL050W_misfolding  (cytoplasm)

10378. YBL050W_degradation_misfolding_c
   YBL050W_misfolding => YBL050W_subunit  (cytoplasm)

10379. r_YBL050W_subunit_degradation
   379 H2O + 379 ATP + YBL050W_subunit => 379 H+ + 379 phosphate + 24 L-glutamate + 5 L-methionine + 30 L-alanine + 15 L-glutamine + 379 ADP + 24 L-aspartate + 17 L-glycine + 10 L-arginine + 15 L-asparagine + 25 L-serine + 7 L-cysteine + 3 L-histidine + 14 L-isoleucine + 3 L-proline + 6 L-threonine + 3 L-tryptophan + 11 L-tyrosine + 30 L-leucine + 27 L-lysine + 15 L-phenylalanine + 9 L-valine  (cytoplasm)

10380. YBL050W_s_COPII_normal_ERGL1A_sec_Sec12p_Sar1p_Sec23p_Sec24p_Erv29p_Bet1p_Bos1p_complex Pre budding complex forming for soluble proteins
   H2O + GTP + YBL050W => H+ + phosphate + GDP + YBL050W_COP_coated  (endoplasmic reticulum)

10381. YBL050W Mature
   YBL050W => YBL050W_mature  (Golgi)

10382. YBR015C_degradation_misfolding_c
   YBR015C_misfolding => YBR015C_subunit  (cytoplasm)

10383. r_YBR015C_subunit_degradation
   748 H2O + 748 ATP + YBR015C_subunit => 748 H+ + 748 phosphate + 34 L-glutamate + 10 L-methionine + 34 L-alanine + 9 L-glutamine + 748 ADP + 48 L-aspartate + 35 L-glycine + 16 L-arginine + 35 L-asparagine + 42 L-serine + 6 L-cysteine + 11 L-histidine + 27 L-isoleucine + 25 L-proline + 34 L-threonine + 4 L-tryptophan + 36 L-tyrosine + 54 L-leucine + 54 L-lysine + 31 L-phenylalanine + 32 L-valine  (cytoplasm)

10384. YBR015C M8 GLNG Golgi N linked glycosylation I sec Och1p complex
   3 GDP-alpha-D-mannose + YBR015C_M8 => 3 GDP + YBR015C_M8_GNG_G1  (Golgi)

10385. YBR015C M8 GLNG Golgi N linked glycosylation II sec MPOLI complex
   27 GDP-alpha-D-mannose + YBR015C_M8_GNG_G1 => 27 GDP + YBR015C_M8_GNG_G2  (Golgi)

10386. YBR015C M8 GLNG Golgi N linked glycosylation III sec MPoLII complex
   90 GDP-alpha-D-mannose + YBR015C_M8_GNG_G2 => 90 GDP + YBR015C_M8_GNG_G3  (Golgi)

10387. YBR015C M8 GLNG Golgi N linked glycosylation II sec Mnn1p Mnn2p Mnn5p complex
   3 GDP-alpha-D-mannose + YBR015C_M8_GNG_G3 => 3 GDP + YBR015C_M8_GNG_G4  (Golgi)

10388. YBR015C_M8_GNG_G4 Mature
   YBR015C_M8_GNG_G4 => YBR015C_M8_GNG_G4_mature  (Golgi)

10389. YBR170C ERAD misfold sec Kar2p complex
   15 H2O + 15 ATP + YBR170C => 15 H+ + 15 phosphate + 15 ADP + YBR170C_misf  (endoplasmic reticulum)

10390. YBR170C_ERAD2B
   YBR170C_misf => YBR170C_misf_G1  (endoplasmic reticulum)

10391. YBR170C_ER no real function3
   YBR170C_misf_G1 => YBR170C_misf_G2  (endoplasmic reticulum)

10392. YBR170C_ER no real function4
   YBR170C_misf_G2 => YBR170C_misf_G3  (endoplasmic reticulum)

10393. YBR170C_GPImisfoldII
   YBR170C_misf_G3 => YBR170C_misf_G4  (endoplasmic reticulum)

10394. YBR170C_Survaliancecplx formation of misfoled protein_Yos9p_Hrd3p_Hrd1p_Usa1p_Der1p
   YBR170C_misf_G4 => YBR170C_misf_G5  (endoplasmic reticulum)

10395. YBR170C_cycle_accumulation
   YBR170C_misf => YBR170C_misf2  (endoplasmic reticulum)

10396. YBR170C cycle accumulation sec acc kar2p complex
   150 H2O + 150 ATP + YBR170C_misf2 => 150 H+ + 150 phosphate + 150 ADP + YBR170C_misfolding_acc  (endoplasmic reticulum)

10397. YBR170C ERAD sec Dsk2p Rad23p Uba1p complex
   YBR170C_misf_G6 => YBR170C_misfolding  (cytoplasm)

10398. YBR170C_degradation_misfolding_c
   YBR170C_misfolding => YBR170C_subunit  (cytoplasm)

10399. r_YBR170C_subunit_degradation
   754 H2O + 754 ATP + YBR170C_subunit => 754 H+ + 754 phosphate + 47 L-glutamate + 17 L-methionine + 25 L-alanine + 27 L-glutamine + 754 ADP + 34 L-aspartate + 39 L-glycine + 22 L-arginine + 30 L-asparagine + 52 L-serine + 10 L-cysteine + 18 L-histidine + 36 L-isoleucine + 24 L-proline + 25 L-threonine + 7 L-tryptophan + 22 L-tyrosine + 48 L-leucine + 40 L-lysine + 25 L-phenylalanine + 33 L-valine  (cytoplasm)

10400. YBR170C_s_COPII_normal_ERGL1A_sec_Sec12p_Sar1p_Sec23p_Sec24p_Erv29p_Bet1p_Bos1p_complex Pre budding complex forming for soluble proteins
   H2O + GTP + YBR170C => H+ + phosphate + GDP + YBR170C_COP_coated  (endoplasmic reticulum)

10401. YBR170C Mature
   YBR170C => YBR170C_mature  (Golgi)

10402. YBR170C_mature_GLER3_final demand
   YBR170C_mature => YBR170C_folding  (endoplasmic reticulum)

10403. YBR171W_degradation_misfolding_c
   YBR171W_misfolding => YBR171W_subunit  (cytoplasm)

10404. r_YBR171W_subunit_degradation
   240 H2O + 240 ATP + YBR171W_subunit => 240 H+ + 240 phosphate + 20 L-glutamate + 4 L-methionine + 9 L-alanine + 9 L-glutamine + 240 ADP + 6 L-aspartate + 5 L-glycine + 10 L-arginine + 9 L-asparagine + 13 L-serine + 3 L-cysteine + 2 L-histidine + 15 L-isoleucine + 4 L-proline + 4 L-threonine + 3 L-tryptophan + 7 L-tyrosine + 21 L-leucine + 20 L-lysine + 8 L-phenylalanine + 14 L-valine  (cytoplasm)

10405. YBR171W M8 GLNG Golgi N linked glycosylation I sec Och1p complex
   2 GDP-alpha-D-mannose + YBR171W_M8 => 2 GDP + YBR171W_M8_GNG_G1  (Golgi)

10406. YBR171W M8 GLNG Golgi N linked glycosylation II sec MPOLI complex
   18 GDP-alpha-D-mannose + YBR171W_M8_GNG_G1 => 18 GDP + YBR171W_M8_GNG_G2  (Golgi)

10407. YBR171W M8 GLNG Golgi N linked glycosylation III sec MPoLII complex
   60 GDP-alpha-D-mannose + YBR171W_M8_GNG_G2 => 60 GDP + YBR171W_M8_GNG_G3  (Golgi)

10408. YBR171W M8 GLNG Golgi N linked glycosylation II sec Mnn1p Mnn2p Mnn5p complex
   2 GDP-alpha-D-mannose + YBR171W_M8_GNG_G3 => 2 GDP + YBR171W_M8_GNG_G4  (Golgi)

10409. YBR171W_M8_GNG_G4 Mature
   YBR171W_M8_GNG_G4 => YBR171W_M8_GNG_G4_mature  (Golgi)

10410. YBR201W ERAD misfold sec Kar2p complex
   5 H2O + 5 ATP + YBR201W => 5 H+ + 5 phosphate + 5 ADP + YBR201W_misf  (endoplasmic reticulum)

10411. YBR201W_ERAD2B
   YBR201W_misf => YBR201W_misf_G1  (endoplasmic reticulum)

10412. YBR201W_ER no real function3
   YBR201W_misf_G1 => YBR201W_misf_G2  (endoplasmic reticulum)

10413. YBR201W_ER no real function4
   YBR201W_misf_G2 => YBR201W_misf_G3  (endoplasmic reticulum)

10414. YBR201W_GPImisfoldII
   YBR201W_misf_G3 => YBR201W_misf_G4  (endoplasmic reticulum)

10415. YBR201W sec Cue1p Ubc6p Ubc7p Hrd1p Hrd3p Der1p complex
   YBR201W_misf_G4 => YBR201W_misf_G5  (endoplasmic reticulum)

10416. YBR201W_ERADM2_sec_Cue1p_Ubc6p_Ubc7p_Doa10p_complex
   YBR201W_misf_G4 => YBR201W_misf_G5  (endoplasmic reticulum)

10417. YBR201W_cycle_accumulation
   YBR201W_misf => YBR201W_misf2  (endoplasmic reticulum)

10418. YBR201W cycle accumulation sec acc kar2p complex
   50 H2O + 50 ATP + YBR201W_misf2 => 50 H+ + 50 phosphate + 50 ADP + YBR201W_misfolding_acc  (endoplasmic reticulum)

10419. YBR201W ERAD sec Dsk2p Rad23p Uba1p complex
   YBR201W_misf_G6 => YBR201W_misfolding  (cytoplasm)

10420. YBR201W_degradation_misfolding_c
   YBR201W_misfolding => YBR201W_subunit  (cytoplasm)

10421. r_YBR201W_subunit_degradation
   247 H2O + 247 ATP + YBR201W_subunit => 247 H+ + 247 phosphate + 6 L-glutamate + 9 L-methionine + 7 L-alanine + 3 L-glutamine + 247 ADP + 8 L-aspartate + 12 L-glycine + 7 L-arginine + 12 L-asparagine + 14 L-serine + 3 L-cysteine + 3 L-histidine + 18 L-isoleucine + 7 L-proline + 5 L-threonine + 4 L-tryptophan + 14 L-tyrosine + 21 L-leucine + 10 L-lysine + 13 L-phenylalanine + 15 L-valine  (cytoplasm)

10422. YBR201W_COPII_TransM_ERGL1B_sec_Sec12p_Sar1p_Sec23p_Sec24p_Bet1p_Bos1p_complex Pre budding complex forming for soluble proteins
   H2O + GTP + YBR201W => H+ + phosphate + GDP + YBR201W_COP_coated  (endoplasmic reticulum)

10423. YBR201W Mature
   YBR201W => YBR201W_mature  (Golgi)

10424. YBR254C ERAD misfold sec Kar2p complex
   4 H2O + 4 ATP + YBR254C => 4 H+ + 4 phosphate + 4 ADP + YBR254C_misf  (endoplasmic reticulum)

10425. YBR254C_ERAD2B
   YBR254C_misf => YBR254C_misf_G1  (endoplasmic reticulum)

10426. YBR254C_ER no real function3
   YBR254C_misf_G1 => YBR254C_misf_G2  (endoplasmic reticulum)

10427. YBR254C_ER no real function4
   YBR254C_misf_G2 => YBR254C_misf_G3  (endoplasmic reticulum)

10428. YBR254C_GPImisfoldII
   YBR254C_misf_G3 => YBR254C_misf_G4  (endoplasmic reticulum)

10429. YBR254C_Survaliancecplx formation of misfoled protein_Yos9p_Hrd3p_Hrd1p_Usa1p_Der1p
   YBR254C_misf_G4 => YBR254C_misf_G5  (endoplasmic reticulum)

10430. YBR254C_cycle_accumulation
   YBR254C_misf => YBR254C_misf2  (endoplasmic reticulum)

10431. YBR254C cycle accumulation sec acc kar2p complex
   40 H2O + 40 ATP + YBR254C_misf2 => 40 H+ + 40 phosphate + 40 ADP + YBR254C_misfolding_acc  (endoplasmic reticulum)

10432. YBR254C ERAD sec Dsk2p Rad23p Uba1p complex
   YBR254C_misf_G6 => YBR254C_misfolding  (cytoplasm)

10433. YBR254C_degradation_misfolding_c
   YBR254C_misfolding => YBR254C_subunit  (cytoplasm)

10434. r_YBR254C_subunit_degradation
   227 H2O + 227 ATP + YBR254C_subunit => 227 H+ + 227 phosphate + 7 L-glutamate + 6 L-methionine + 9 L-alanine + 7 L-glutamine + 227 ADP + 10 L-aspartate + 14 L-glycine + 7 L-arginine + 17 L-asparagine + 13 L-serine + L-cysteine + 5 L-histidine + 12 L-isoleucine + 9 L-proline + 7 L-threonine + L-tryptophan + 9 L-tyrosine + 13 L-leucine + 9 L-lysine + 10 L-phenylalanine + 10 L-valine  (cytoplasm)

10435. YBR254C_s_COPII_normal_ERGL1A_sec_Sec12p_Sar1p_Sec23p_Sec24p_Erv29p_Bet1p_Bos1p_complex Pre budding complex forming for soluble proteins
   H2O + GTP + YBR254C => H+ + phosphate + GDP + YBR254C_COP_coated  (endoplasmic reticulum)

10436. YBR254C Mature
   YBR254C => YBR254C_mature  (Golgi)

10437. YBR254C mature transportFromGolgiToOthercompartment
   YBR254C_mature => YBR254C_folding  (Golgi)

10438. sec_Ypt1p_Uso1p_bug1p_Bet3p_Bet5p_Trs20p_Trs23p_Trs31p_Trs33p_complex_formation
   YFL038C_folding [Golgi membrane] + 2 YKR068C_folding [Golgi] + YML077W_folding [Golgi] + YDR246W_folding [Golgi] + YDR472W_folding [Golgi] + YDL058W_folding [cytoplasm] + YDL099W_folding [cytoplasm] + YBR254C_folding [Golgi] + YOR115C_folding [Golgi] => sec_Ypt1p_Uso1p_bug1p_Bet3p_Bet5p_Trs20p_Trs23p_Trs31p_Trs33p_complex [Golgi membrane]

10439. YBR283C ERAD misfold sec Kar2p complex
   12 H2O + 12 ATP + YBR283C => 12 H+ + 12 phosphate + 12 ADP + YBR283C_misf  (endoplasmic reticulum)

10440. YBR283C_ERAD2B
   YBR283C_misf => YBR283C_misf_G1  (endoplasmic reticulum)

10441. YBR283C_ER no real function3
   YBR283C_misf_G1 => YBR283C_misf_G2  (endoplasmic reticulum)

10442. YBR283C_ER no real function4
   YBR283C_misf_G2 => YBR283C_misf_G3  (endoplasmic reticulum)

10443. YBR283C_GPImisfoldII
   YBR283C_misf_G3 => YBR283C_misf_G4  (endoplasmic reticulum)

10444. YBR283C sec Cue1p Ubc6p Ubc7p Hrd1p Hrd3p Der1p complex
   YBR283C_misf_G4 => YBR283C_misf_G5  (endoplasmic reticulum)

10445. YBR283C_ERADM2_sec_Cue1p_Ubc6p_Ubc7p_Doa10p_complex
   YBR283C_misf_G4 => YBR283C_misf_G5  (endoplasmic reticulum)

10446. YBR283C_cycle_accumulation
   YBR283C_misf => YBR283C_misf2  (endoplasmic reticulum)

10447. YBR283C cycle accumulation sec acc kar2p complex
   120 H2O + 120 ATP + YBR283C_misf2 => 120 H+ + 120 phosphate + 120 ADP + YBR283C_misfolding_acc  (endoplasmic reticulum)

10448. YBR283C ERAD sec Dsk2p Rad23p Uba1p complex
   YBR283C_misf_G6 => YBR283C_misfolding  (cytoplasm)

10449. YBR283C_degradation_misfolding_c
   YBR283C_misfolding => YBR283C_subunit  (cytoplasm)